A KEGG organism pathway
Organism: Pseudodesulfovibrio methanolicus (Prokaryotes > Bacteria > Thermodesulfobacteriota > Pseudodesulfovibrio)
The steps and any description are KEGG's general ones. This genome's genes are matched to them by orthology.
Only part of this genome's gene assignments is listed here. (part 1 of 2)

[Reaction sequence 1]
1) Pyruvate <=> (S)-2-Acetolactate. (S)-2-Acetolactate + CO2 <=> 2 Pyruvate (R00226, EC 2.2.1.6). Catalysed by acetolactate synthase I/III small subunit: ilvN (V8V93_01905), ilvN (V8V93_10910), ilvN (V8V93_11350).
2) (S)-2-Acetolactate <=> 3-Hydroxy-3-methyl-2-oxobutanoic acid (R05071, EC 1.1.1.86). Catalysed by ketol-acid reductoisomerase: ilvC (V8V93_06030), ilvC (V8V93_10915).
3) 3-Hydroxy-3-methyl-2-oxobutanoic acid <=> (R)-2,3-Dihydroxy-3-methylbutanoate. (R)-2,3-Dihydroxy-3-methylbutanoate + NADP+ <=> 3-Hydroxy-3-methyl-2-oxobutanoic acid + NADPH + H+ (R04440, EC 1.1.1.86). Catalysed by ketol-acid reductoisomerase: ilvC.
Alternative to steps 2-3: (S)-2-Acetolactate => (R)-2,3-Dihydroxy-3-methylbutanoate. (R)-2,3-Dihydroxy-3-methylbutanoate + NADP+ <=> (S)-2-Acetolactate + NADPH + H+ (R04439, EC 1.1.1.86). Catalysed by ketol-acid reductoisomerase: ilvC.
4) (R)-2,3-Dihydroxy-3-methylbutanoate <=> 3-Methyl-2-oxobutanoic acid. (R)-2,3-Dihydroxy-3-methylbutanoate <=> 3-Methyl-2-oxobutanoic acid + H2O (R04441, EC 4.2.1.9). Catalysed by dihydroxy-acid dehydratase: ilvD (V8V93_07470), ilvD (V8V93_19355).
5) 3-Methyl-2-oxobutanoic acid <=> L-Valine. L-Valine + 2-Oxoglutarate <=> 3-Methyl-2-oxobutanoic acid + L-Glutamate (R01214, EC 2.6.1.42). Catalysed by branched-chain amino acid aminotransferase: V8V93_13430.
6) New starting compound: 2-Oxobutanoate <=> (S)-2-Aceto-2-hydroxybutanoate. Pyruvate + 2-Oxobutanoate <=> (S)-2-Aceto-2-hydroxybutanoate + CO2 (R08648, EC 2.2.1.6). Catalysed by acetolactate synthase I/III small subunit: ilvN.
7) (S)-2-Aceto-2-hydroxybutanoate <=> (R)-3-Hydroxy-3-methyl-2-oxopentanoate (R05069, EC 1.1.1.86). Catalysed by ketol-acid reductoisomerase: ilvC.
8) (R)-3-Hydroxy-3-methyl-2-oxopentanoate <=> (R)-2,3-Dihydroxy-3-methylpentanoate. (R)-2,3-Dihydroxy-3-methylpentanoate + NADP+ <=> (R)-3-Hydroxy-3-methyl-2-oxopentanoate + NADPH + H+ (R05068, EC 1.1.1.86). Catalysed by ketol-acid reductoisomerase: ilvC.
9) (R)-2,3-Dihydroxy-3-methylpentanoate <=> (S)-3-Methyl-2-oxopentanoic acid. (R)-2,3-Dihydroxy-3-methylpentanoate <=> (S)-3-Methyl-2-oxopentanoic acid + H2O (R05070, EC 4.2.1.9). Catalysed by dihydroxy-acid dehydratase: ilvD.
10) (S)-3-Methyl-2-oxopentanoic acid <=> L-Isoleucine. L-Isoleucine + 2-Oxoglutarate <=> (S)-3-Methyl-2-oxopentanoic acid + L-Glutamate (R02199, EC 2.6.1.42). Catalysed by branched-chain amino acid aminotransferase: V8V93_13430.

[Reaction sequence 2 (genes listed for only part of it)]
1) D-Glyceraldehyde 3-phosphate + Pyruvate <=> 1-Deoxy-D-xylulose 5-phosphate. Pyruvate + D-Glyceraldehyde 3-phosphate <=> 1-Deoxy-D-xylulose 5-phosphate + CO2 (R05636, EC 2.2.1.7). Catalysed by 1-deoxy-D-xylulose-5-phosphate synthase: dxs (V8V93_06690).
2) 1-Deoxy-D-xylulose 5-phosphate <=> 2-C-Methyl-D-erythritol 4-phosphate. 2-C-Methyl-D-erythritol 4-phosphate + NADP+ <=> 1-Deoxy-D-xylulose 5-phosphate + NADPH + H+ (R05688, EC 1.1.1.267). Catalysed by 1-deoxy-D-xylulose-5-phosphate reductoisomerase: dxr (V8V93_09435).
3) 2-C-Methyl-D-erythritol 4-phosphate <=> 4-(Cytidine 5'-diphospho)-2-C-methyl-D-erythritol. 2-C-Methyl-D-erythritol 4-phosphate + CTP <=> 4-(Cytidine 5'-diphospho)-2-C-methyl-D-erythritol + Diphosphate (R05633, EC 2.7.7.60). Catalysed by 2-C-methyl-D-erythritol 4-phosphate cytidylyltransferase / 2-C-methyl-D-erythritol 2,4-cyclodiphosphate synthase: ispD (V8V93_05045).
4) 4-(Cytidine 5'-diphospho)-2-C-methyl-D-erythritol <=> 2-Phospho-4-(cytidine 5'-diphospho)-2-C-methyl-D-erythritol. 4-(Cytidine 5'-diphospho)-2-C-methyl-D-erythritol + ATP <=> 2-Phospho-4-(cytidine 5'-diphospho)-2-C-methyl-D-erythritol + ADP (R05634, EC 2.7.1.148). Catalysed by 4-diphosphocytidyl-2-C-methyl-D-erythritol kinase: ispE (V8V93_07870).
5) 2-Phospho-4-(cytidine 5'-diphospho)-2-C-methyl-D-erythritol <=> 2-C-Methyl-D-erythritol 2,4-cyclodiphosphate. 2-Phospho-4-(cytidine 5'-diphospho)-2-C-methyl-D-erythritol <=> 2-C-Methyl-D-erythritol 2,4-cyclodiphosphate + CMP (R05637, EC 4.6.1.12). Catalysed by 2-C-methyl-D-erythritol 4-phosphate cytidylyltransferase / 2-C-methyl-D-erythritol 2,4-cyclodiphosphate synthase: ispD.
6) 2-C-Methyl-D-erythritol 2,4-cyclodiphosphate <=> 1-Hydroxy-2-methyl-2-butenyl 4-diphosphate. 2-C-Methyl-D-erythritol 2,4-cyclodiphosphate + 2 Reduced ferredoxin <=> 1-Hydroxy-2-methyl-2-butenyl 4-diphosphate + H2O + 2 Oxidized ferredoxin (R08689, EC 1.17.7.1). Catalysed by (E)-4-hydroxy-3-methylbut-2-enyl-diphosphate synthase: ispG (V8V93_06645). Alternatively: 1-Hydroxy-2-methyl-2-butenyl 4-diphosphate + H2O + Oxidized flavodoxin <=> 2-C-Methyl-D-erythritol 2,4-cyclodiphosphate + Reduced flavodoxin (R10859, EC 1.17.7.3). Catalysed by (E)-4-hydroxy-3-methylbut-2-enyl-diphosphate synthase: ispG.
7) 1-Hydroxy-2-methyl-2-butenyl 4-diphosphate <=> Isopentenyl diphosphate. 1-Hydroxy-2-methyl-2-butenyl 4-diphosphate + 2 Reduced ferredoxin + 2 H+ <=> Isopentenyl diphosphate + 2 Oxidized ferredoxin + H2O (R05884, EC 1.17.7.4). Catalysed by 4-hydroxy-3-methylbut-2-en-1-yl diphosphate reductase: ispH (V8V93_06750).
8) Isopentenyl diphosphate <=> Dimethylallyl diphosphate. Reaction R01123.

[Reaction sequence 3 (genes listed for only part of it)]
1) L-Aspartate <=> 4-Phospho-L-aspartate. Reaction R00480.
2) 4-Phospho-L-aspartate <=> L-Aspartate 4-semialdehyde. Reaction R02291.
3) L-Aspartate 4-semialdehyde <=> (2S,4S)-4-Hydroxy-2,3,4,5-tetrahydrodipicolinate. L-Aspartate 4-semialdehyde + Pyruvate <=> (2S,4S)-4-Hydroxy-2,3,4,5-tetrahydrodipicolinate + H2O (R10147, EC 4.3.3.7). Catalysed by 4-hydroxy-tetrahydrodipicolinate synthase: dapA (V8V93_12485).
4) (2S,4S)-4-Hydroxy-2,3,4,5-tetrahydrodipicolinate <=> 2,3,4,5-Tetrahydrodipicolinate. 2,3,4,5-Tetrahydrodipicolinate + NAD+ + H2O <=> (2S,4S)-4-Hydroxy-2,3,4,5-tetrahydrodipicolinate + NADH + H+ (R04198, EC 1.17.1.8). Catalysed by 4-hydroxy-tetrahydrodipicolinate reductase: dapB (V8V93_10740). Alternatively: 2,3,4,5-Tetrahydrodipicolinate + NADP+ + H2O <=> (2S,4S)-4-Hydroxy-2,3,4,5-tetrahydrodipicolinate + NADPH + H+ (R04199, EC 1.17.1.8). Catalysed by 4-hydroxy-tetrahydrodipicolinate reductase: dapB.
5) 2,3,4,5-Tetrahydrodipicolinate <=> LL-2,6-Diaminoheptanedioate. Reaction R07613.
6) LL-2,6-Diaminoheptanedioate <=> meso-2,6-Diaminoheptanedioate (R02735, EC 5.1.1.7). Catalysed by diaminopimelate epimerase: dapF (V8V93_04565).
7) meso-2,6-Diaminoheptanedioate <=> L-Lysine. meso-2,6-Diaminoheptanedioate <=> L-Lysine + CO2 (R00451, EC 4.1.1.20). Catalysed by diaminopimelate decarboxylase: lysA (V8V93_12200).

[Reaction sequence 4]
1) 3-Methyl-2-oxobutanoic acid + Acetyl-CoA <=> alpha-Isopropylmalate. alpha-Isopropylmalate + CoA <=> Acetyl-CoA + 3-Methyl-2-oxobutanoic acid + H2O (R01213, EC 2.3.3.13). Catalysed by 2-isopropylmalate synthase: V8V93_13485.
2) alpha-Isopropylmalate <=> (2R,3S)-3-Isopropylmalate. alpha-Isopropylmalate <=> 2-Isopropylmaleate + H2O (R03968, EC 4.2.1.33). Catalysed by 3-isopropylmalate/(R)-2-methylmalate dehydratase large subunit: leuC (V8V93_13480); 3-isopropylmalate/(R)-2-methylmalate dehydratase small subunit: V8V93_13475. Then: (2R,3S)-3-Isopropylmalate <=> 2-Isopropylmaleate + H2O (R04001, EC 4.2.1.33). Catalysed by 3-isopropylmalate/(R)-2-methylmalate dehydratase large subunit: leuC; 3-isopropylmalate/(R)-2-methylmalate dehydratase small subunit: V8V93_13475.
3) (2R,3S)-3-Isopropylmalate => 4-Methyl-2-oxopentanoate. (2R,3S)-3-Isopropylmalate + NAD+ <=> (2S)-2-Isopropyl-3-oxosuccinate + NADH + H+ (R04426, EC 1.1.1.85). Catalysed by 3-isopropylmalate dehydrogenase: leuB (V8V93_13470). Then: 4-Methyl-2-oxopentanoate + CO2 <=> (2S)-2-Isopropyl-3-oxosuccinate (R01652). Non-enzymatic.

[Reaction sequence 5]
1) D-Glucose 1-phosphate <=> dTDP-glucose. dTTP + D-Glucose 1-phosphate <=> Diphosphate + dTDP-glucose (R02328, EC 2.7.7.24). Catalysed by glucose-1-phosphate thymidylyltransferase: rfbA (V8V93_13600).
2) dTDP-glucose <=> dTDP-4-oxo-6-deoxy-D-glucose. dTDP-glucose <=> dTDP-4-oxo-6-deoxy-D-glucose + H2O (R06513, EC 4.2.1.46). Catalysed by dTDP-glucose 4,6-dehydratase: rfbB (V8V93_13410).
3) dTDP-4-oxo-6-deoxy-D-glucose <=> dTDP-4-dehydro-beta-L-rhamnose (R06514, EC 5.1.3.13). Catalysed by dTDP-4-dehydrorhamnose 3,5-epimerase: rfbC (V8V93_09905).
4) dTDP-4-dehydro-beta-L-rhamnose <=> dTDP-L-rhamnose. dTDP-L-rhamnose + NADP+ <=> dTDP-4-dehydro-beta-L-rhamnose + NADPH + H+ (R02777, EC 1.1.1.133). Catalysed by dTDP-4-dehydrorhamnose reductase: rfbD (V8V93_13415).

[Reaction sequence 6 (genes listed for only part of it)]
1) Siroheme <=> 12,18-Didecarboxysiroheme. Reaction R12000.
2) 12,18-Didecarboxysiroheme <=> Fe-coproporphyrin III (R12001). Catalysed by Fe-coproporphyrin III synthase: ahbC (V8V93_09340).
3) Fe-coproporphyrin III <=> Heme. Fe-coproporphyrin III + 2 S-Adenosyl-L-methionine <=> Heme + 2 CO2 + 2 5'-Deoxyadenosine + 2 L-Methionine (R12002, EC 1.3.98.6). Catalysed by AdoMet-dependent heme synthase: ahbD (V8V93_09330).

[Reaction sequence 7 (genes listed for only part of it)]
1) 5-Phospho-alpha-D-ribose 1-diphosphate <=> 1-(5-Phospho-D-ribosyl)-ATP. 1-(5-Phospho-D-ribosyl)-ATP + Diphosphate <=> ATP + 5-Phospho-alpha-D-ribose 1-diphosphate (R01071, EC 2.4.2.17). Catalysed by ATP phosphoribosyltransferase: hisG (V8V93_03660).
2) 1-(5-Phospho-D-ribosyl)-ATP <=> Phosphoribosyl-AMP. Reaction R04035.
3) Phosphoribosyl-AMP <=> 5-(5-Phospho-D-ribosylaminoformimino)-1-(5-phosphoribosyl)-imidazole-4-carboxamide. Phosphoribosyl-AMP + H2O <=> 5-(5-Phospho-D-ribosylaminoformimino)-1-(5-phosphoribosyl)-imidazole-4-carboxamide (R04037, EC 3.5.4.19). Catalysed by phosphoribosyl-AMP cyclohydrolase: hisI (V8V93_03655).
4) 5-(5-Phospho-D-ribosylaminoformimino)-1-(5-phosphoribosyl)-imidazole-4-carboxamide <=> N-(5'-Phospho-D-1'-ribulosylformimino)-5-amino-1-(5''-phospho-D-ribosyl)-4-imidazolecarboxamide (R04640, EC 5.3.1.16). Catalysed by phosphoribosylformimino-5-aminoimidazole carboxamide ribotide isomerase: hisA (V8V93_08605).
5) N-(5'-Phospho-D-1'-ribulosylformimino)-5-amino-1-(5''-phospho-D-ribosyl)-4-imidazolecarboxamide <=> D-erythro-1-(Imidazol-4-yl)glycerol 3-phosphate. N-(5'-Phospho-D-1'-ribulosylformimino)-5-amino-1-(5''-phospho-D-ribosyl)-4-imidazolecarboxamide + L-Glutamine <=> D-erythro-1-(Imidazol-4-yl)glycerol 3-phosphate + 1-(5'-Phosphoribosyl)-5-amino-4-imidazolecarboxamide + L-Glutamate (R04558, EC 4.3.2.10). Catalysed by imidazole glycerol-phosphate synthase subunit HisF: V8V93_13820; imidazole glycerol-phosphate synthase subunit HisH: hisH (V8V93_13125), hisH (V8V93_13825).
6) D-erythro-1-(Imidazol-4-yl)glycerol 3-phosphate <=> 3-(Imidazol-4-yl)-2-oxopropyl phosphate. D-erythro-1-(Imidazol-4-yl)glycerol 3-phosphate <=> 3-(Imidazol-4-yl)-2-oxopropyl phosphate + H2O (R03457, EC 4.2.1.19). Catalysed by imidazoleglycerol-phosphate dehydratase: hisB (V8V93_08595).
7) 3-(Imidazol-4-yl)-2-oxopropyl phosphate <=> L-Histidinol phosphate. L-Histidinol phosphate + 2-Oxoglutarate <=> 3-(Imidazol-4-yl)-2-oxopropyl phosphate + L-Glutamate (R03243, EC 2.6.1.9). Catalysed by histidinol-phosphate aminotransferase: hisC (V8V93_01035).
8) L-Histidinol phosphate <=> L-Histidinol. Reaction R03013.
9) L-Histidinol <=> L-Histidinal. L-Histidinol + NAD+ <=> L-Histidinal + NADH + H+ (R03012, EC 1.1.1.23). Catalysed by histidinol dehydrogenase: hisD (V8V93_14445).
10) L-Histidinal <=> L-Histidine. L-Histidinal + H2O + NAD+ <=> L-Histidine + NADH + H+ (R01163, EC 1.1.1.23). Catalysed by histidinol dehydrogenase: hisD.

[Reaction sequence 8 (genes listed for only part of it)]
1) L-Glutamate <=> L-Glutamyl-tRNA(Glu). tRNA(Glu) + L-Glutamate + ATP <=> L-Glutamyl-tRNA(Glu) + Diphosphate + AMP (R05578, EC 6.1.1.17). Catalysed by glutamyl-tRNA synthetase: gltX (V8V93_18945).
2) L-Glutamyl-tRNA(Glu) <=> (S)-4-Amino-5-oxopentanoate. L-Glutamyl-tRNA(Glu) + NADPH + H+ <=> (S)-4-Amino-5-oxopentanoate + tRNA(Glu) + NADP+ (R04109, EC 1.2.1.70). Catalysed by glutamyl-tRNA reductase: hemA (V8V93_12235).
3) (S)-4-Amino-5-oxopentanoate <=> 5-Aminolevulinate. 5-Aminolevulinate <=> (S)-4-Amino-5-oxopentanoate (R02272, EC 5.4.3.8). Catalysed by glutamate-1-semialdehyde 2,1-aminomutase: hemL (V8V93_00340).
4) 5-Aminolevulinate <=> Porphobilinogen. 2 5-Aminolevulinate <=> Porphobilinogen + 2 H2O (R00036, EC 4.2.1.24). Catalysed by porphobilinogen synthase: hemB (V8V93_09335).
5) Porphobilinogen <=> Hydroxymethylbilane. 4 Porphobilinogen + H2O <=> Hydroxymethylbilane + 4 Ammonia (R00084, EC 2.5.1.61). Catalysed by hydroxymethylbilane synthase: hemC (V8V93_19135).
6) Hydroxymethylbilane <=> Uroporphyrinogen III. Hydroxymethylbilane <=> Uroporphyrinogen III + H2O (R03165, EC 4.2.1.75). Catalysed by uroporphyrinogen III methyltransferase / synthase: cobA (V8V93_00465).
7) Uroporphyrinogen III <=> Coproporphyrinogen III. Reaction R03197.
8) Coproporphyrinogen III <=> Protoporphyrinogen IX. Reaction R03220 or R06895.
9) Protoporphyrinogen IX => Protoporphyrin. Reaction R03222 or R09489 or R12605.
10) Protoporphyrin <=> Heme. Reaction R00310.

[Reaction sequence 9 (genes listed for only part of it)]
1) L-Valine <=> 3-Methyl-2-oxobutanoic acid. Reaction R01214 (V8V93_13430), as in step 5 of reaction sequence 1.
2) 3-Methyl-2-oxobutanoic acid <=> 2-Dehydropantoate. 5,10-Methylenetetrahydrofolate + 3-Methyl-2-oxobutanoic acid + H2O <=> Tetrahydrofolate + 2-Dehydropantoate (R01226, EC 2.1.2.11). Catalysed by 3-methyl-2-oxobutanoate hydroxymethyltransferase: panB (V8V93_00655).
3) 2-Dehydropantoate <=> (R)-Pantoate. Reaction R02472.
4) New starting compound: L-Aspartate <=> beta-Alanine. L-Aspartate <=> beta-Alanine + CO2 (R00489, EC 4.1.1.11). Catalysed by aspartate 1-decarboxylase: panD (V8V93_08025).
5) (R)-Pantoate + beta-Alanine <=> Pantothenate. ATP + (R)-Pantoate + beta-Alanine <=> AMP + Diphosphate + Pantothenate (R02473, EC 6.3.2.1). Catalysed by pantoate--beta-alanine ligase: panC (V8V93_08030).

[Reaction sequence 10 (genes listed for only part of it)]
1) Ammonia <=> L-Glutamine. Reaction R00253.
2) L-Glutamine <=> Carbamoyl phosphate. 2 ATP + L-Glutamine + HCO3- + H2O <=> 2 ADP + Orthophosphate + L-Glutamate + Carbamoyl phosphate (R00575, EC 6.3.5.5). Catalysed by carbamoyl-phosphate synthase large subunit: carB (V8V93_14800); carbamoyl-phosphate synthase small subunit: carA (V8V93_08900).
3) Carbamoyl phosphate <=> L-Citrulline. Carbamoyl phosphate + L-Ornithine <=> Orthophosphate + L-Citrulline (R01398, EC 2.1.3.3). Catalysed by ornithine carbamoyltransferase: argF (V8V93_14335).
4) L-Citrulline <=> N-(L-Arginino)succinate. Reaction R01954.
5) N-(L-Arginino)succinate <=> L-Arginine. N-(L-Arginino)succinate <=> Fumarate + L-Arginine (R01086, EC 4.3.2.1). Catalysed by argininosuccinate lyase: argH (V8V93_14325).
6) L-Arginine <=> CO2 + Ammonia. Reaction R13308.

[Further reactions]
Glycolate + Oxygen <=> Glyoxylate + Hydrogen peroxide (R00475, EC 1.1.3.15). Catalysed by glycolate dehydrogenase FAD-linked subunit: V8V93_00170.
Glycine <=> L-Serine. 5,10-Methylenetetrahydrofolate + Glycine + H2O <=> Tetrahydrofolate + L-Serine (R00945, EC 2.1.2.1). Catalysed by glycine hydroxymethyltransferase: glyA (V8V93_18845).
Glycine <=> Ammonia. Glycine + Tetrahydrofolate + NAD+ <=> 5,10-Methylenetetrahydrofolate + Ammonia + CO2 + NADH + H+ (R01221, EC 1.4.1.27). Catalysed by glycine cleavage system P protein (glycine dehydrogenase) subunit 1: gcvPA (V8V93_09550); glycine cleavage system T protein (aminomethyltransferase): gcvT (V8V93_12040); glycine cleavage system H protein: gcvH (V8V93_09555).
GTP <=> 2,5-Diamino-6-(5-phospho-D-ribosylamino)pyrimidin-4(3H)-one. GTP + 4 H2O <=> Formate + 2,5-Diamino-6-(5-phospho-D-ribosylamino)pyrimidin-4(3H)-one + 2 Orthophosphate (R00425, EC 3.5.4.25). Catalysed by 3,4-dihydroxy 2-butanone 4-phosphate synthase / GTP cyclohydrolase II: V8V93_19075.
2,5-Diamino-6-(5-phospho-D-ribosylamino)pyrimidin-4(3H)-one <=> 5-Amino-6-(5'-phosphoribosylamino)uracil. 2,5-Diamino-6-(5-phospho-D-ribosylamino)pyrimidin-4(3H)-one + H2O <=> 5-Amino-6-(5'-phosphoribosylamino)uracil + Ammonia (R03459, EC 3.5.4.26). Catalysed by diaminohydroxyphosphoribosylaminopyrimidine deaminase / 5-amino-6-(5-phosphoribosylamino)uracil reductase: ribD (V8V93_19035).
5-Amino-6-(5'-phosphoribosylamino)uracil <=> 5-Amino-6-(5'-phospho-D-ribitylamino)uracil. 5-Amino-6-(5'-phospho-D-ribitylamino)uracil + NADP+ <=> 5-Amino-6-(5'-phosphoribosylamino)uracil + NADPH + H+ (R03458, EC 1.1.1.193). Catalysed by diaminohydroxyphosphoribosylaminopyrimidine deaminase / 5-amino-6-(5-phosphoribosylamino)uracil reductase: ribD.
D-Ribulose 5-phosphate <=> L-3,4-Dihydroxybutan-2-one 4-phosphate. D-Ribulose 5-phosphate <=> L-3,4-Dihydroxybutan-2-one 4-phosphate + Formate (R07281, EC 4.1.99.12). Catalysed by 3,4-dihydroxy 2-butanone 4-phosphate synthase: ribB (V8V93_19370); 3,4-dihydroxy 2-butanone 4-phosphate synthase / GTP cyclohydrolase II: V8V93_19075.
5-Amino-6-(1-D-ribitylamino)uracil + L-3,4-Dihydroxybutan-2-one 4-phosphate <=> 6,7-Dimethyl-8-(D-ribityl)lumazine. 5-Amino-6-(1-D-ribitylamino)uracil + L-3,4-Dihydroxybutan-2-one 4-phosphate <=> 6,7-Dimethyl-8-(D-ribityl)lumazine + 2 H2O + Orthophosphate (R04457, EC 2.5.1.78). Catalysed by 6,7-dimethyl-8-ribityllumazine synthase: ribE (V8V93_19070).
Uroporphyrinogen III <=> Precorrin 2. 2 S-Adenosyl-L-methionine + Uroporphyrinogen III <=> 2 S-Adenosyl-L-homocysteine + Precorrin 2 (R03194, EC 2.1.1.107). Catalysed by uroporphyrinogen III methyltransferase / synthase: cobA.
Indoleglycerol phosphate <=> Indole. Indoleglycerol phosphate <=> Indole + D-Glyceraldehyde 3-phosphate (R02340, EC 4.2.1.20). Catalysed by tryptophan synthase alpha chain: trpA (V8V93_07945).
L-Methionine <=> S-Adenosyl-L-methionine. Orthophosphate + Diphosphate + S-Adenosyl-L-methionine <=> ATP + L-Methionine + H2O (R00177, EC 2.5.1.6). Catalysed by S-adenosylmethionine synthetase: metK (V8V93_08020).
Shikimate <=> Shikimate 3-phosphate. ATP + Shikimate <=> ADP + Shikimate 3-phosphate (R02412, EC 2.7.1.71). Catalysed by shikimate kinase: aroL (V8V93_14055), thrB (V8V93_19170).
Shikimate 3-phosphate <=> 5-O-(1-Carboxyvinyl)-3-phosphoshikimate. Phosphoenolpyruvate + Shikimate 3-phosphate <=> Orthophosphate + 5-O-(1-Carboxyvinyl)-3-phosphoshikimate (R03460, EC 2.5.1.19). Catalysed by 3-phosphoshikimate 1-carboxyvinyltransferase: aroA (V8V93_07985).
5-O-(1-Carboxyvinyl)-3-phosphoshikimate <=> Chorismate. 5-O-(1-Carboxyvinyl)-3-phosphoshikimate <=> Chorismate + Orthophosphate (R01714, EC 4.2.3.5). Catalysed by chorismate synthase: aroC (V8V93_14040).

The pathway described above: Biosynthesis of secondary metabolites - Pseudodesulfovibrio methanolicus
KEGG pathway pmen01110
Class: Pathway map
